One subsystem of AGORA 1.03 Butyricimonas synergistica DSM 23225, a genome-scale metabolic model of Butyricimonas synergistica DSM 23225: 142 reactions and 19 genes.

1. 3-hydroxyacyl-[acyl-carrier-protein] dehydratase (n-C12:1), EC 4.2.1.61
   (R)-3-hydroxy-cis-dodec-5-enoyl-[acyl-carrier protein] => H2O + trans-3-cis-5-dodecenoyl-[acyl-carrier protein]  (cytosol)

2. enoyl-[acyl-carrier-protein] reductase (NADH) (n-C12:1), EC 1.3.1.9
   H+ + NADH + trans-3-cis-5-dodecenoyl-[acyl-carrier protein] => cis-dodec-5-enoyl-[acyl-carrier protein] (n-C12:1) + NAD+  (cytosol)

3. 3-oxoacyl-[acyl-carrier-protein] synthase (n-C14:1), EC 2.3.1.41
   cis-dodec-5-enoyl-[acyl-carrier protein] (n-C12:1) + H+ + Malonyl-[acyl-carrier protein] => 3-oxo-cis-myristol-7-eoyl-[acyl-carrier protein] + acyl carrier protein + CO2  (cytosol)

4. acyl-[acyl-carrier-protein] synthetase  (n-C18:0), EC 6.2.1.20
   acyl carrier protein + ATP + octadecanoate (n-C18:0) => AMP + Octadecanoyl-ACP (n-C18:0ACP) + Diphosphate  (cytosol)

5. 3-hydroxyacyl-[acyl-carrier-protein] dehydratase (n-C14:1), EC 4.2.1.61
   (R)-3-hydroxy-cis-myristol-7-eoyl-[acyl-carrier protein] => H2O + trans-3-cis-7-myristoleoyl-[acyl-carrier protein]  (cytosol)

6. enoyl-[acyl-carrier-protein] reductase (NADH) (n-C14:1), EC 1.3.1.9
   H+ + NADH + trans-3-cis-7-myristoleoyl-[acyl-carrier protein] => NAD+ + cis-tetradec-7-enoyl-[acyl-carrier protein] (n-C14:1)  (cytosol)

7. 3-oxoacyl-[acyl-carrier-protein] synthase (n-C16:1), EC 2.3.1.41
   H+ + Malonyl-[acyl-carrier protein] + cis-tetradec-7-enoyl-[acyl-carrier protein] (n-C14:1) => 3-oxo-cis-palm-9-eoyl-[acyl-carrier protein] + acyl carrier protein + CO2  (cytosol)

8. 3-hydroxyacyl-[acyl-carrier-protein] dehydratase (n-C16:1), EC 4.2.1.61
   (R)-3-hydroxy-cis-palm-9-eoyl-[acyl-carrier protein] => H2O + trans-3-cis-9-palmitoleoyl-[acyl-carrier protein]  (cytosol)

9. enoyl-[acyl-carrier-protein] reductase (NADH) (n-C16:1), EC 1.3.1.9
   H+ + NADH + trans-3-cis-9-palmitoleoyl-[acyl-carrier protein] => cis-hexadec-9-enoyl-[acyl-carrier protein] (n-C16:1) + NAD+  (cytosol)

10. 3-oxoacyl-[acyl-carrier-protein] synthase (n-C18:1), EC 2.3.1.179
   H+ + cis-hexadec-9-enoyl-[acyl-carrier protein] (n-C16:1) + Malonyl-[acyl-carrier protein] => 3-oxo-cis-vacc-11-enoyl-[acyl-carrier protein] + acyl carrier protein + CO2  (cytosol)

11. 3-hydroxyacyl-[acyl-carrier-protein] dehydratase (n-C18:1), EC 4.2.1.61
   (R)-3-hydroxy-cis-vacc-11-enoyl-[acyl-carrier protein] => H2O + trans-3-cis-11-vacceoyl-[acyl-carrier protein]  (cytosol)

12. enoyl-[acyl-carrier-protein] reductase (NADH) (n-C18:1), EC 1.3.1.9
   H+ + NADH + trans-3-cis-11-vacceoyl-[acyl-carrier protein] => NAD+ + cis-octadec-11-enoyl-[acyl-carrier protein] (n-C18:1)  (cytosol)

13. 3-oxoacyl-[acyl-carrier-protein] synthase (n-C12:1), EC 2.3.1.41
   cis-dec-3-enoyl-[acyl-carrier protein] (n-C10:1) + H+ + Malonyl-[acyl-carrier protein] => 3-oxo-cis-dodec-5-enoyl-[acyl-carrier protein] + acyl carrier protein + CO2  (cytosol)

14. 2-methylpropionyl-ACPmalonyl-[acyl-carrier-protein] C-acyltransferase (decarboxylating)
   2-methylpropionyl-ACP,isobutyryl-ACP + H+ + Malonyl-[acyl-carrier protein] => 4-methyl-3-oxo-pentanoyl-ACP + acyl carrier protein + CO2  (cytosol)
   Genes: g.29568.CDS.1545 and (g.29568.CDS.562 or g.29568.CDS.2040 or g.29568.CDS.1953)

15. 4-methyl-3-oxo-pentanoyl-ACPNADP+ oxidoreductase
   4-methyl-3-oxo-pentanoyl-ACP + H+ + NADPH <=> 4-methyl-3-hydroxy-pentanoyl-ACP + NADP+  (cytosol)
   Genes: g.29568.CDS.2262 or g.29568.CDS.1286 or g.29568.CDS.982 or g.29568.CDS.376

16. 4-methyl-3-hydroxy-pentanoyl-ACP hydro-lyase
   4-methyl-3-hydroxy-pentanoyl-ACP => 4-methyl-trans-pent-2-enoyl-ACP + H2O  (cytosol)
   Genes: g.29568.CDS.1718

17. 4-methyl-trans-pent-2-enoyl-ACPNAD+ oxidoreductase (A-specific)
   4-methyl-trans-pent-2-enoyl-ACP + H+ + NADH => 4-methyl-pentanoyl-ACP + NAD+  (cytosol)
   Genes: g.29568.CDS.657

18. 4-methyl-pentanoyl-ACPmalonyl-[acyl-carrier-protein] C-acyltransferase (decarboxylating)
   4-methyl-pentanoyl-ACP + H+ + Malonyl-[acyl-carrier protein] => 6-methyl-3-oxo-heptanoyl-ACP + acyl carrier protein + CO2  (cytosol)
   Genes: (g.29568.CDS.562 or g.29568.CDS.1953 or g.29568.CDS.2040) and g.29568.CDS.1545

19. 6-methyl-3-oxo-heptanoyl-ACPNADP+ oxidoreductase
   6-methyl-3-oxo-heptanoyl-ACP + H+ + NADPH <=> 6-methyl-3-hydroxy-heptanoyl-ACP + NADP+  (cytosol)
   Genes: g.29568.CDS.1286 or g.29568.CDS.2262 or g.29568.CDS.982 or g.29568.CDS.376

20. 6-methyl-3-hydroxy-heptanoyl-ACP hydro-lyase
   6-methyl-3-hydroxy-heptanoyl-ACP => 6-methyl-trans-hept-2-enoyl-ACP + H2O  (cytosol)
   Genes: g.29568.CDS.1718

21. 6-methyl-trans-hept-2-enoyl-ACPNAD+ oxidoreductase (A-specific)
   6-methyl-trans-hept-2-enoyl-ACP + H+ + NADH => 6-methyl-heptanoyl-ACP + NAD+  (cytosol)
   Genes: g.29568.CDS.657

22. 6-methyl-heptanoyl-ACPmalonyl-[acyl-carrier-protein] C-acyltransferase (decarboxylating)
   6-methyl-heptanoyl-ACP + H+ + Malonyl-[acyl-carrier protein] => 8-methyl-3-oxo-nonanoyl-ACP + acyl carrier protein + CO2  (cytosol)
   Genes: g.29568.CDS.1545 and (g.29568.CDS.1953 or g.29568.CDS.2040 or g.29568.CDS.562)

23. 8-methyl-3-oxo-nonanoyl-ACPNADP+ oxidoreductase
   8-methyl-3-oxo-nonanoyl-ACP + H+ + NADPH <=> 8-methyl-3-hydroxy-nonanoyl-ACP + NADP+  (cytosol)
   Genes: g.29568.CDS.1286 or g.29568.CDS.2262 or g.29568.CDS.376 or g.29568.CDS.982

24. 8-methyl-3-hydroxy-nonanoyl-ACP hydro-lyase
   8-methyl-3-hydroxy-nonanoyl-ACP => 8-methyl-trans-non-2-enoyl-ACP + H2O  (cytosol)
   Genes: g.29568.CDS.1718

25. 8-methyl-trans-non-2-enoyl-ACPNAD+ oxidoreductase (A-specific)
   8-methyl-trans-non-2-enoyl-ACP + H+ + NADH => 8-methyl-nonanoyl-ACP + NAD+  (cytosol)
   Genes: g.29568.CDS.657

26. 8-methyl-nonanoyl-ACPmalonyl-[acyl-carrier-protein] C-acyltransferase (decarboxylating)
   8-methyl-nonanoyl-ACP + H+ + Malonyl-[acyl-carrier protein] => 10-methyl-3-oxo-undecanoyl-ACP + acyl carrier protein + CO2  (cytosol)
   Genes: (g.29568.CDS.2040 or g.29568.CDS.1953 or g.29568.CDS.562) and g.29568.CDS.1545

27. 10-methyl-3-oxo-undecanoyl-ACPNADP+ oxidoreductase
   10-methyl-3-oxo-undecanoyl-ACP + H+ + NADPH <=> 10-methyl-3-hydroxy-undecanoyl-ACP + NADP+  (cytosol)
   Genes: g.29568.CDS.376 or g.29568.CDS.982 or g.29568.CDS.1286 or g.29568.CDS.2262

28. 10-methyl-3-hydroxy-undecanoyl-ACP hydro-lyase
   10-methyl-3-hydroxy-undecanoyl-ACP => 10-methyl-trans-undec-2-enoyl-ACP + H2O  (cytosol)
   Genes: g.29568.CDS.1718

29. 10-methyl-trans-undec-2-enoyl-ACPNAD+ oxidoreductase (A-specific)
   10-methyl-trans-undec-2-enoyl-ACP + H+ + NADH => 10-methyl-undecanoyl-ACP + NAD+  (cytosol)
   Genes: g.29568.CDS.657

30. 10-methyl-undecanoyl-ACPmalonyl-[acyl-carrier-protein] C-acyltransferase (decarboxylating)
   10-methyl-undecanoyl-ACP + H+ + Malonyl-[acyl-carrier protein] => 12-methyl-3-oxo-tridecanoyl-ACP + acyl carrier protein + CO2  (cytosol)
   Genes: g.29568.CDS.1545 and (g.29568.CDS.562 or g.29568.CDS.1953 or g.29568.CDS.2040)

31. 12-methyl-3-oxo-tridecanoyl-ACPNADP+ oxidoreductase
   12-methyl-3-oxo-tridecanoyl-ACP + H+ + NADPH <=> 12-methyl-3-hydroxy-tridecanoyl-ACP + NADP+  (cytosol)
   Genes: g.29568.CDS.376 or g.29568.CDS.982 or g.29568.CDS.2262 or g.29568.CDS.1286

32. 12-methyl-3-hydroxy-tridecanoyl-ACP hydro-lyase
   12-methyl-3-hydroxy-tridecanoyl-ACP => 12-methyl-trans-tridec-2-enoyl-ACP + H2O  (cytosol)
   Genes: g.29568.CDS.1718

33. 12-methyl-trans-tridec-2-enoyl-ACPNAD+ oxidoreductase (A-specific)
   12-methyl-trans-tridec-2-enoyl-ACP + H+ + NADH => 12-methyl-tridecanoyl-ACP + NAD+  (cytosol)
   Genes: g.29568.CDS.657

34. 12-methyl-tridecanoyl-ACPmalonyl-[acyl-carrier-protein] C-acyltransferase (decarboxylating)
   12-methyl-tridecanoyl-ACP + H+ + Malonyl-[acyl-carrier protein] => 14-methyl-3-oxo-pentadecanoyl-ACP + acyl carrier protein + CO2  (cytosol)
   Genes: (g.29568.CDS.562 or g.29568.CDS.2040 or g.29568.CDS.1953) and g.29568.CDS.1545

35. 14-methyl-3-oxo-pentadecanoyl-ACPNADP+ oxidoreductase
   14-methyl-3-oxo-pentadecanoyl-ACP + H+ + NADPH <=> 14-methyl-3-hydroxy-pentadecanoyl-ACP + NADP+  (cytosol)
   Genes: g.29568.CDS.1286 or g.29568.CDS.2262 or g.29568.CDS.376 or g.29568.CDS.982

36. 14-methyl-3-hydroxy-pentadecanoyl-ACP hydro-lyase
   14-methyl-3-hydroxy-pentadecanoyl-ACP => 14-methyl-trans-pentadec-2-enoyl-ACP + H2O  (cytosol)
   Genes: g.29568.CDS.1718

37. 14-methyl-trans-pentadec-2-enoyl-ACPNAD+ oxidoreductase (A-specific)
   14-methyl-trans-pentadec-2-enoyl-ACP + H+ + NADH => 14-methyl-pentadecanoyl-ACP + NAD+  (cytosol)
   Genes: g.29568.CDS.657

38. 3-methylbutanoyl-ACPmalonyl-[acyl-carrier-protein] C-acyltransferase (decarboxylating)
   3-methylbutanoyl-ACP,isovaleryl-ACP + H+ + Malonyl-[acyl-carrier protein] => 5-methyl-3-oxo-hexanoyl-ACP + acyl carrier protein + CO2  (cytosol)
   Genes: g.29568.CDS.1545 and (g.29568.CDS.2040 or g.29568.CDS.1953 or g.29568.CDS.562)

39. 5-methyl-3-oxo-hexanoyl-ACPNADP+ oxidoreductase
   5-methyl-3-oxo-hexanoyl-ACP + H+ + NADPH <=> 5-methyl-3-hydroxy-hexanoyl-ACP + NADP+  (cytosol)
   Genes: g.29568.CDS.376 or g.29568.CDS.982 or g.29568.CDS.1286 or g.29568.CDS.2262

40. 5-methyl-3-hydroxy-hexanoyl-ACP hydro-lyase
   5-methyl-3-hydroxy-hexanoyl-ACP => 5-methyl-trans-hex-2-enoyl-ACP + H2O  (cytosol)
   Genes: g.29568.CDS.1718

41. 5-methyl-trans-hex-2-enoyl-ACPNAD+ oxidoreductase (A-specific)
   5-methyl-trans-hex-2-enoyl-ACP + H+ + NADH => 5-methyl-hexanoyl-ACP + NAD+  (cytosol)
   Genes: g.29568.CDS.657

42. 5-methyl-hexanoyl-ACPmalonyl-[acyl-carrier-protein] C-acyltransferase (decarboxylating)
   5-methyl-hexanoyl-ACP + H+ + Malonyl-[acyl-carrier protein] => 7-methyl-3-oxo-octanoyl-ACP + acyl carrier protein + CO2  (cytosol)
   Genes: g.29568.CDS.1545 and (g.29568.CDS.562 or g.29568.CDS.1953 or g.29568.CDS.2040)

43. 7-methyl-3-oxo-octanoyl-ACPNADP+ oxidoreductase
   7-methyl-3-oxo-octanoyl-ACP + H+ + NADPH <=> 7-methyl-3-hydroxy-octanoyl-ACP + NADP+  (cytosol)
   Genes: g.29568.CDS.2262 or g.29568.CDS.1286 or g.29568.CDS.982 or g.29568.CDS.376

44. 7-methyl-3-hydroxy-octanoyl-ACP hydro-lyase
   7-methyl-3-hydroxy-octanoyl-ACP => 7-methyl-trans-oct-2-enoyl-ACP + H2O  (cytosol)
   Genes: g.29568.CDS.1718

45. 7-methyl-trans-oct-2-enoyl-ACPNAD+ oxidoreductase (A-specific)
   7-methyl-trans-oct-2-enoyl-ACP + H+ + NADH => 7-methyl-octanoyl-ACP + NAD+  (cytosol)
   Genes: g.29568.CDS.657

46. 7-methyl-octanoyl-ACPmalonyl-[acyl-carrier-protein] C-acyltransferase (decarboxylating)
   7-methyl-octanoyl-ACP + H+ + Malonyl-[acyl-carrier protein] => 9-methyl-3-oxo-decanoyl-ACP + acyl carrier protein + CO2  (cytosol)
   Genes: (g.29568.CDS.562 or g.29568.CDS.1953 or g.29568.CDS.2040) and g.29568.CDS.1545

47. 9-methyl-3-oxo-decanoyl-ACPNADP+ oxidoreductase
   9-methyl-3-oxo-decanoyl-ACP + H+ + NADPH <=> 9-methyl-3-hydroxy-decanoyl-ACP + NADP+  (cytosol)
   Genes: g.29568.CDS.2262 or g.29568.CDS.1286 or g.29568.CDS.376 or g.29568.CDS.982

48. 9-methyl-3-hydroxy-decanoyl-ACP hydro-lyase
   9-methyl-3-hydroxy-decanoyl-ACP => 9-methyl-trans-dec-2-enoyl-ACP + H2O  (cytosol)
   Genes: g.29568.CDS.1718

49. 9-methyl-trans-dec-2-enoyl-ACPNAD+ oxidoreductase (A-specific)
   9-methyl-trans-dec-2-enoyl-ACP + H+ + NADH => 9-methyl-decanoyl-ACP + NAD+  (cytosol)
   Genes: g.29568.CDS.657

50. 9-methyl-decanoyl-ACPmalonyl-[acyl-carrier-protein] C-acyltransferase (decarboxylating)
   9-methyl-decanoyl-ACP + H+ + Malonyl-[acyl-carrier protein] => 11-methyl-3-oxo-dodecanoyl-ACP + acyl carrier protein + CO2  (cytosol)
   Genes: (g.29568.CDS.2040 or g.29568.CDS.1953 or g.29568.CDS.562) and g.29568.CDS.1545

51. 11-methyl-3-oxo-dodecanoyl-ACPNADP+ oxidoreductase
   11-methyl-3-oxo-dodecanoyl-ACP + H+ + NADPH <=> 11-methyl-3-hydroxy-dodecanoyl-ACP + NADP+  (cytosol)
   Genes: g.29568.CDS.1286 or g.29568.CDS.2262 or g.29568.CDS.982 or g.29568.CDS.376

52. 11-methyl-3-hydroxy-dodecanoyl-ACP hydro-lyase
   11-methyl-3-hydroxy-dodecanoyl-ACP => 11-methyl-trans-dodec-2-enoyl-ACP + H2O  (cytosol)
   Genes: g.29568.CDS.1718

53. 11-methyl-trans-dodec-2-enoyl-ACPNAD+ oxidoreductase (A-specific)
   11-methyl-trans-dodec-2-enoyl-ACP + H+ + NADH => 11-methyl-dodecanoyl-ACP + NAD+  (cytosol)
   Genes: g.29568.CDS.657

54. 11-methyl-dodecanoyl-ACPmalonyl-[acyl-carrier-protein] C-acyltransferase (decarboxylating)
   11-methyl-dodecanoyl-ACP + H+ + Malonyl-[acyl-carrier protein] => 13-methyl-3-oxo-tetra-decanoyl-ACP + acyl carrier protein + CO2  (cytosol)
   Genes: (g.29568.CDS.562 or g.29568.CDS.2040 or g.29568.CDS.1953) and g.29568.CDS.1545

55. 13-methyl-3-oxo-tetra-decanoyl-ACPNADP+ oxidoreductase
   13-methyl-3-oxo-tetra-decanoyl-ACP + H+ + NADPH <=> 13-methyl-3-hydroxy-tetra-decanoyl-ACP + NADP+  (cytosol)
   Genes: g.29568.CDS.376 or g.29568.CDS.982 or g.29568.CDS.2262 or g.29568.CDS.1286

56. 13-methyl-3-hydroxy-tetra-decanoyl-ACP hydro-lyase
   13-methyl-3-hydroxy-tetra-decanoyl-ACP => 13-methyl-trans-tetra-dec-2-enoyl-ACP + H2O  (cytosol)
   Genes: g.29568.CDS.1718

57. 13-methyl-trans-tetra-dec-2-enoyl-ACPNAD+ oxidoreductase (A-specific)
   13-methyl-trans-tetra-dec-2-enoyl-ACP + H+ + NADH => 13-methyl-tetra-decanoyl-ACP + NAD+  (cytosol)
   Genes: g.29568.CDS.657

58. 13-methyl-tetra-decanoyl-ACPmalonyl-[acyl-carrier-protein] C-acyltransferase (decarboxylating)
   13-methyl-tetra-decanoyl-ACP + H+ + Malonyl-[acyl-carrier protein] => 15-methyl-3-oxo-hexa-decanoyl-ACP + acyl carrier protein + CO2  (cytosol)
   Genes: (g.29568.CDS.2040 or g.29568.CDS.1953 or g.29568.CDS.562) and g.29568.CDS.1545

59. 15-methyl-3-oxo-hexa-decanoyl-ACPNADP+ oxidoreductase
   15-methyl-3-oxo-hexa-decanoyl-ACP + H+ + NADPH <=> 15-methyl-3-hydroxy-hexa-decanoyl-ACP + NADP+  (cytosol)
   Genes: g.29568.CDS.982 or g.29568.CDS.376 or g.29568.CDS.1286 or g.29568.CDS.2262

60. 15-methyl-3-hydroxy-hexa-decanoyl-ACP hydro-lyase
   15-methyl-3-hydroxy-hexa-decanoyl-ACP => 15-methyl-trans-hexa-dec-2-enoyl-ACP + H2O  (cytosol)
   Genes: g.29568.CDS.1718

61. 15-methyl-trans-hexa-dec-2-enoyl-ACPNAD+ oxidoreductase (A-specific)
   15-methyl-trans-hexa-dec-2-enoyl-ACP + H+ + NADH => 15-methyl-hexa-decanoyl-ACP + NAD+  (cytosol)
   Genes: g.29568.CDS.657

62. 4-methyl-3-oxo-hexanoyl-ACPmalonyl-[acyl-carrier-protein] C-acyltransferase (decarboxylating)
   2-methylbutanoyl-ACP,2-methylbutyryl-ACP + H+ + Malonyl-[acyl-carrier protein] => 4-methyl-3-oxo-hexanoyl-ACP + acyl carrier protein + CO2  (cytosol)
   Genes: (g.29568.CDS.1953 or g.29568.CDS.2040 or g.29568.CDS.562) and g.29568.CDS.1545

63. 4-methyl-3-oxo-hexanoyl-ACPNADP+ oxidoreductase
   4-methyl-3-oxo-hexanoyl-ACP + H+ + NADPH <=> 4-methyl-3-hydroxy-hexanoyl-ACP + NADP+  (cytosol)
   Genes: g.29568.CDS.2262 or g.29568.CDS.1286 or g.29568.CDS.376 or g.29568.CDS.982

64. 4-methyl-3-hydroxy-hexanoyl-ACP hydro-lyase
   4-methyl-3-hydroxy-hexanoyl-ACP => 4-methyl-trans-hex-2-enoyl-ACP + H2O  (cytosol)
   Genes: g.29568.CDS.1718

65. 4-methyl-trans-hex-2-enoyl-ACPNAD+ oxidoreductase (A-specific)
   4-methyl-trans-hex-2-enoyl-ACP + H+ + NADH => 4-methyl-hexanoyl-ACP + NAD+  (cytosol)
   Genes: g.29568.CDS.657

66. 4-methyl-hexanoyl-ACPmalonyl-[acyl-carrier-protein] C-acyltransferase (decarboxylating)
   4-methyl-hexanoyl-ACP + H+ + Malonyl-[acyl-carrier protein] => 6-methyl-3-oxo-octanoyl-ACP + acyl carrier protein + CO2  (cytosol)
   Genes: g.29568.CDS.1545 and (g.29568.CDS.2040 or g.29568.CDS.1953 or g.29568.CDS.562)

67. 6-methyl-3-oxo-octanoyl-ACPNADP+ oxidoreductase
   6-methyl-3-oxo-octanoyl-ACP + H+ + NADPH <=> 6-methyl-3-hydroxy-octanoyl-ACP + NADP+  (cytosol)
   Genes: g.29568.CDS.376 or g.29568.CDS.982 or g.29568.CDS.2262 or g.29568.CDS.1286

68. 6-methyl-3-hydroxy-octanoyl-ACP hydro-lyase
   6-methyl-3-hydroxy-octanoyl-ACP => 6-methyl-trans-oct-2-enoyl-ACP + H2O  (cytosol)
   Genes: g.29568.CDS.1718

69. 6-methyl-trans-oct-2-enoyl-ACPNAD+ oxidoreductase (A-specific)
   6-methyl-trans-oct-2-enoyl-ACP + H+ + NADH => 6-methyl-octanoyl-ACP + NAD+  (cytosol)
   Genes: g.29568.CDS.657

70. 6-methyl-octanoyl-ACPmalonyl-[acyl-carrier-protein] C-acyltransferase (decarboxylating)
   6-methyl-octanoyl-ACP + H+ + Malonyl-[acyl-carrier protein] => 8-methyl-3-oxo-decanoyl-ACP + acyl carrier protein + CO2  (cytosol)
   Genes: (g.29568.CDS.562 or g.29568.CDS.1953 or g.29568.CDS.2040) and g.29568.CDS.1545

71. 8-methyl-3-oxo-decanoyl-ACPNADP+ oxidoreductase
   8-methyl-3-oxo-decanoyl-ACP + H+ + NADPH <=> 8-methyl-3-hydroxy-decanoyl-ACP + NADP+  (cytosol)
   Genes: g.29568.CDS.982 or g.29568.CDS.376 or g.29568.CDS.2262 or g.29568.CDS.1286

72. 8-methyl-3-hydroxy-decanoyl-ACP hydro-lyase
   8-methyl-3-hydroxy-decanoyl-ACP => 8-methyl-trans-dec-2-enoyl-ACP + H2O  (cytosol)
   Genes: g.29568.CDS.1718

73. 8-methyl-trans-dec-2-enoyl-ACPNAD+ oxidoreductase (A-specific)
   8-methyl-trans-dec-2-enoyl-ACP + H+ + NADH => 8-methyl-decanoyl-ACP + NAD+  (cytosol)
   Genes: g.29568.CDS.657

74. 8-methyl-decanoyl-ACPmalonyl-[acyl-carrier-protein] C-acyltransferase (decarboxylating)
   8-methyl-decanoyl-ACP + H+ + Malonyl-[acyl-carrier protein] => 10-methyl-3-oxo-dodecanoyl-ACP + acyl carrier protein + CO2  (cytosol)
   Genes: g.29568.CDS.1545 and (g.29568.CDS.562 or g.29568.CDS.1953 or g.29568.CDS.2040)

75. 10-methyl-3-oxo-dodecanoyl-ACPNADP+ oxidoreductase
   10-methyl-3-oxo-dodecanoyl-ACP + H+ + NADPH <=> 10-methyl-3-hydroxy-dodecanoyl-ACP + NADP+  (cytosol)
   Genes: g.29568.CDS.376 or g.29568.CDS.982 or g.29568.CDS.1286 or g.29568.CDS.2262

76. 10-methyl-3-hydroxy-dodecanoyl-ACP hydro-lyase
   10-methyl-3-hydroxy-dodecanoyl-ACP => 10-methyl-trans-dodec-2-enoyl-ACP + H2O  (cytosol)
   Genes: g.29568.CDS.1718

77. 10-methyl-trans-dodec-2-enoyl-ACPNAD+ oxidoreductase (A-specific)
   10-methyl-trans-dodec-2-enoyl-ACP + H+ + NADH => 10-methyl-dodecanoyl-ACP + NAD+  (cytosol)
   Genes: g.29568.CDS.657

78. 10-methyl-dodecanoyl-ACPmalonyl-[acyl-carrier-protein] C-acyltransferase (decarboxylating)
   10-methyl-dodecanoyl-ACP + H+ + Malonyl-[acyl-carrier protein] => 12-methyl-3-oxo-tetra-decanoyl-ACP + acyl carrier protein + CO2  (cytosol)
   Genes: (g.29568.CDS.2040 or g.29568.CDS.1953 or g.29568.CDS.562) and g.29568.CDS.1545

79. 12-methyl-3-oxo-tetra-decanoyl-ACPNADP+ oxidoreductase
   12-methyl-3-oxo-tetra-decanoyl-ACP + H+ + NADPH <=> 12-methyl-3-hydroxy-tetra-decanoyl-ACP + NADP+  (cytosol)
   Genes: g.29568.CDS.376 or g.29568.CDS.982 or g.29568.CDS.1286 or g.29568.CDS.2262

80. 12-methyl-3-hydroxy-tetra-decanoyl-ACP hydro-lyase
   12-methyl-3-hydroxy-tetra-decanoyl-ACP => 12-methyl-trans-tetra-dec-2-enoyl-ACP + H2O  (cytosol)
   Genes: g.29568.CDS.1718

81. 12-methyl-trans-tetra-dec-2-enoyl-ACPNAD+ oxidoreductase (A-specific)
   12-methyl-trans-tetra-dec-2-enoyl-ACP + H+ + NADH => 12-methyl-tetra-decanoyl-ACP + NAD+  (cytosol)
   Genes: g.29568.CDS.657

82. 12-methyl-tetra-decanoyl-ACPmalonyl-[acyl-carrier-protein] C-acyltransferase (decarboxylating)
   12-methyl-tetra-decanoyl-ACP + H+ + Malonyl-[acyl-carrier protein] => 14-methyl-3-oxo-hexa-decanoyl-ACP + acyl carrier protein + CO2  (cytosol)
   Genes: g.29568.CDS.1545 and (g.29568.CDS.562 or g.29568.CDS.1953 or g.29568.CDS.2040)

83. 14-methyl-3-oxo-hexa-decanoyl-ACPNADP+ oxidoreductase
   14-methyl-3-oxo-hexa-decanoyl-ACP + H+ + NADPH <=> 14-methyl-3-hydroxy-hexa-decanoyl-ACP + NADP+  (cytosol)
   Genes: g.29568.CDS.2262 or g.29568.CDS.1286 or g.29568.CDS.376 or g.29568.CDS.982

84. 14-methyl-3-hydroxy-hexa-decanoyl-ACP hydro-lyase
   14-methyl-3-hydroxy-hexa-decanoyl-ACP => 14-methyl-trans-hexa-dec-2-enoyl-ACP + H2O  (cytosol)
   Genes: g.29568.CDS.1718

85. 14-methyl-trans-hexa-dec-2-enoyl-ACPNAD+ oxidoreductase (A-specific)
   14-methyl-trans-hexa-dec-2-enoyl-ACP + H+ + NADH => 14-methyl-hexa-decanoyl-ACP + NAD+  (cytosol)
   Genes: g.29568.CDS.657

86. 3-hydroxyacyl-CoA ((R)-3-hydroxybutanoyl-CoA)
   (R)-3-hydroxybutanoyl-CoA(4-) <=> crotonoyl-CoA(4-) + H2O  (cytosol)
   Genes: g.29568.CDS.1963

87. 3-hydroxyacyl-CoA dehydratase (3-hydroxybutanoyl-CoA), EC 4.2.1.150, 4.2.1.17, 4.2.1.55
   (S)-3-hydroxybutanoyl-CoA(4-) <=> crotonoyl-CoA(4-) + H2O  (cytosol)

88. fatty-acid--CoA ligase (tetradecanoate)
   ATP + CoA + tetradecanoate (n-C14:0) <=> AMP + Diphosphate + Tetradecanoyl-CoA (n-C14:0CoA)  (cytosol)
   Genes: g.29568.CDS.1890 or g.29568.CDS.1921 or g.29568.CDS.1384 or g.29568.CDS.3795 or g.29568.CDS.3128 or g.29568.CDS.50

89. fatty-acid--CoA ligase (hexadecanoate), EC 6.2.1.3
   ATP + CoA + Hexadecanoate (n-C16:0) <=> AMP + Palmitoyl-CoA (n-C16:0CoA) + Diphosphate  (cytosol)
   Genes: g.29568.CDS.3795 or g.29568.CDS.1890 or g.29568.CDS.1921 or g.29568.CDS.1384 or g.29568.CDS.3128 or g.29568.CDS.50

90. Fatty-Acid- Coenzyme A Ligase (Hexadecenoate)
   ATP + CoA + Hexadecenoate (n-C16:1) <=> AMP + Hexadecenoyl-CoA (n-C16:1CoA) + Diphosphate  (cytosol)
   Genes: g.29568.CDS.3795 or g.29568.CDS.1890 or g.29568.CDS.1921 or g.29568.CDS.1384 or g.29568.CDS.3128 or g.29568.CDS.50

91. fatty-acid--CoA ligase (octadecanoate), EC 6.2.1.3
   ATP + CoA + octadecanoate (n-C18:0) <=> AMP + Diphosphate + Stearoyl-CoA (n-C18:0CoA)  (cytosol)
   Genes: g.29568.CDS.3128 or g.29568.CDS.50 or g.29568.CDS.1921 or g.29568.CDS.1890 or g.29568.CDS.1384 or g.29568.CDS.3795

92. fatty-acid--CoA ligase (octadecenoate)
   ATP + CoA + octadecenoate (n-C18:1) <=> AMP + Octadecenoyl-CoA (n-C18:1CoA) + Diphosphate  (cytosol)
   Genes: g.29568.CDS.3795 or g.29568.CDS.1384 or g.29568.CDS.1890 or g.29568.CDS.1921 or g.29568.CDS.50 or g.29568.CDS.3128

93. fatty-acid--CoA ligase (ANTEISO15)
   ATP + CoA + Fatty acid (Anteiso-C15:0) <=> fa4coa,Anteiso-C15:0 CoA Anteisopentadecanoyl-CoA + AMP + Diphosphate  (cytosol)
   Genes: g.29568.CDS.3128 or g.29568.CDS.50 or g.29568.CDS.3795 or g.29568.CDS.1921 or g.29568.CDS.1890 or g.29568.CDS.1384

94. fatty-acid--CoA ligase (ANTEISO17)
   ATP + CoA + Fatty acid (Anteiso-C17:0) <=> fa12coa,Anteiso-C17:0 CoA Anteisoheptadecanoyl-CoA + AMP + Diphosphate  (cytosol)
   Genes: g.29568.CDS.50 or g.29568.CDS.3128 or g.29568.CDS.3795 or g.29568.CDS.1384 or g.29568.CDS.1890 or g.29568.CDS.1921

95. fatty-acid--CoA ligase (ISO14)
   ATP + CoA + Fatty acid (Iso-C14:0) <=> AMP + fa1coa,Iso-C14:0 CoA Isotetradecanoyl-CoA + Diphosphate  (cytosol)
   Genes: g.29568.CDS.50 or g.29568.CDS.3128 or g.29568.CDS.1384 or g.29568.CDS.1921 or g.29568.CDS.1890 or g.29568.CDS.3795

96. fatty-acid--CoA ligase (ISO15)
   ATP + CoA + Fatty acid (Iso-C15:0) <=> AMP + fa3coa,Iso-C15:0 CoA Isopentadecanoyl-CoA + Diphosphate  (cytosol)
   Genes: g.29568.CDS.3795 or g.29568.CDS.1384 or g.29568.CDS.1890 or g.29568.CDS.1921 or g.29568.CDS.50 or g.29568.CDS.3128

97. fatty-acid--CoA ligase (ISO16)
   ATP + CoA + Fatty acid (iso-C16:0) <=> AMP + fa6coa,Iso-C16:0 CoA Isohexadecanoyl-CoA + Diphosphate  (cytosol)
   Genes: g.29568.CDS.1384 or g.29568.CDS.1890 or g.29568.CDS.1921 or g.29568.CDS.3795 or g.29568.CDS.50 or g.29568.CDS.3128

98. fatty-acid--CoA ligase (ISO17)
   ATP + CoA + Fatty acid (Iso-C17:0) <=> AMP + fa11coa, Iso-C17:0 CoA Isoheptadecanoyl-CoA + Diphosphate  (cytosol)
   Genes: g.29568.CDS.3795 or g.29568.CDS.1384 or g.29568.CDS.1921 or g.29568.CDS.1890 or g.29568.CDS.50 or g.29568.CDS.3128

99. 3-hydroxyacyl-CoA dehydrogenase (acetoacetyl-CoA), EC 1.1.1.35
   Acetoacetyl-CoA + H+ + NADH <=> (S)-3-hydroxybutanoyl-CoA(4-) + NAD+  (cytosol)
   Genes: (unknown gene and g.29568.CDS.1081) or g.29568.CDS.1081

100. 3-hydroxyacyl-CoA dehydrogenase (3-oxohexanoyl-CoA), EC 1.1.1.211, 1.1.1.35
   3-Oxohexanoyl-CoA + H+ + NADH <=> (S)-3-Hydroxyhexanoyl-CoA + NAD+  (cytosol)
   Genes: (g.29568.CDS.1081 and unknown gene) or g.29568.CDS.1081

101. 3-hydroxyacyl-CoA dehydrogenase (3-oxooctanoyl-CoA), EC 1.1.1.211, 1.1.1.35
   3-Oxooctanoyl-CoA + H+ + NADH <=> (S)-3-Hydroxyoctanoyl-CoA + NAD+  (cytosol)
   Genes: (unknown gene and g.29568.CDS.1081) or g.29568.CDS.1081

102. 3-hydroxyacyl-CoA dehydrogenase (3-oxodecanoyl-CoA), EC 1.1.1.211, 1.1.1.35
   3-Oxodecanoyl-CoA + H+ + NADH <=> (S)-3-Hydroxydecanoyl-CoA + NAD+  (cytosol)
   Genes: (g.29568.CDS.1081 and unknown gene) or g.29568.CDS.1081

103. 3-hydroxyacyl-CoA dehydrogenase (3-oxododecanoyl-CoA), EC 1.1.1.211, 1.1.1.35
   3-Oxododecanoyl-CoA + H+ + NADH <=> (S)-3-Hydroxydodecanoyl-CoA + NAD+  (cytosol)
   Genes: (unknown gene and g.29568.CDS.1081) or g.29568.CDS.1081

104. 3-hydroxyacyl-CoA dehydrogenase (3-oxotetradecanoyl-CoA), EC 1.1.1.211, 1.1.1.35
   3-Oxotetradecanoyl-CoA + H+ + NADH <=> (S)-3-Hydroxytetradecanoyl-CoA + NAD+  (cytosol)
   Genes: (unknown gene and g.29568.CDS.1081) or g.29568.CDS.1081

105. 3-hydroxyacyl-CoA dehydrogenase (3-oxohexadecanoyl-CoA), EC 1.1.1.211, 1.1.1.35
   3-oxopalmitoyl-CoA(4-) + H+ + NADH <=> (S)-3-Hydroxyhexadecanoyl-CoA + NAD+  (cytosol)
   Genes: (g.29568.CDS.1081 and unknown gene) or g.29568.CDS.1081

106. 3-hydroxyacyl-CoA dehydrogenase (2-Methylacetoacetyl-CoA), EC 1.1.1.178, 1.1.1.35
   (2S,3S)-3-hydroxy-2-methylbutanoyl-CoA(4-) + NAD+ <=> 2-methylacetoacetyl-CoA(4-) + H+ + NADH  (cytosol)
   Genes: (unknown gene and g.29568.CDS.1081) or g.29568.CDS.1081

107. 3-hydroxyadipyl-CoA dehydrogenase (NADH), EC 1.1.1.157, 1.1.1.35
   (3S)-3-Hydroxyadipyl-CoA + NAD+ => H+ + NADH + 3-Oxoadipyl-CoA  (cytosol)
   Genes: (unknown gene and g.29568.CDS.1081) or g.29568.CDS.1081

108. beta-ketoacyl-ACP synthase, EC 2.3.1.-, 2.3.1.179, 2.3.1.180
   Acetyl-ACP + H+ + Malonyl-[acyl-carrier protein] => acyl carrier protein + Acetoacetyl-ACP + CO2  (cytosol)
   Genes: (g.29568.CDS.562 or g.29568.CDS.2040 or g.29568.CDS.1953) and g.29568.CDS.1545

109. 3-oxoacyl-[acyl-carrier-protein] reductase (n-C4:0), EC 1.1.1.100
   Acetoacetyl-ACP + H+ + NADPH <=> (3R)-3-Hydroxyacyl-[acyl-carrier protein] + NADP+  (cytosol)
   Genes: (g.29568.CDS.376 or g.29568.CDS.982 or g.29568.CDS.2262 or g.29568.CDS.1286) or g.29568.CDS.1024

110. 3-hydroxyacyl-[acyl-carrier-protein] dehydratase (n-C4:0), EC 4.2.1.58
   (3R)-3-Hydroxyacyl-[acyl-carrier protein] => But-2-enoyl-[acyl-carrier protein] + H2O  (cytosol)
   Genes: g.29568.CDS.1718

111. enoyl-[acyl-carrier-protein] reductase (NADH) (n-C4:0), EC 2.3.1.-
   But-2-enoyl-[acyl-carrier protein] + H+ + NADH => Butyryl-ACP (n-C4:0ACP) + NAD+  (cytosol)
   Genes: g.29568.CDS.657

112. 3-oxoacyl-[acyl-carrier-protein] synthase (n-C6:0), EC 2.3.1.86
   Butyryl-ACP (n-C4:0ACP) + H+ + Malonyl-[acyl-carrier protein] => 3-Oxohexanoyl-[acyl-carrier protein] + acyl carrier protein + CO2  (cytosol)
   Genes: g.29568.CDS.1545 and (g.29568.CDS.2040 or g.29568.CDS.1953 or g.29568.CDS.562)

113. 3-oxoacyl-[acyl-carrier-protein] reductase (n-C6:0), EC 1.1.1.100, 2.3.1.-, 2.3.1.85
   3-Oxohexanoyl-[acyl-carrier protein] + H+ + NADPH <=> (R)-3-Hydroxyhexanoyl-[acyl-carrier protein] + NADP+  (cytosol)
   Genes: (g.29568.CDS.2262 or g.29568.CDS.1286 or g.29568.CDS.982 or g.29568.CDS.376) or g.29568.CDS.1024

114. 3-hydroxyacyl-[acyl-carrier-protein] dehydratase (n-C6:0), EC 2.3.1.-, 2.3.1.85, 2.3.1.86
   (R)-3-Hydroxyhexanoyl-[acyl-carrier protein] => H2O + trans-Hex-2-enoyl-[acyl-carrier protein]  (cytosol)
   Genes: g.29568.CDS.1718

115. enoyl-[acyl-carrier-protein] reductase (NADH) (n-C6:0), EC 2.3.1.-
   H+ + NADH + trans-Hex-2-enoyl-[acyl-carrier protein] => Hexanoyl-ACP (n-C6:0ACP) + NAD+  (cytosol)
   Genes: g.29568.CDS.657

116. 3-oxoacyl-[acyl-carrier-protein] synthase (n-C8:0), EC 2.3.1.86
   H+ + Hexanoyl-ACP (n-C6:0ACP) + Malonyl-[acyl-carrier protein] => 3-Oxooctanoyl-[acyl-carrier protein] + acyl carrier protein + CO2  (cytosol)
   Genes: g.29568.CDS.1545 and (g.29568.CDS.562 or g.29568.CDS.2040 or g.29568.CDS.1953)

117. 3-oxoacyl-[acyl-carrier-protein] reductase (n-C8:0), EC 1.1.1.100, 2.3.1.-, 2.3.1.85
   3-Oxooctanoyl-[acyl-carrier protein] + H+ + NADPH <=> (R)-3-Hydroxyoctanoyl-[acyl-carrier protein] + NADP+  (cytosol)
   Genes: (g.29568.CDS.982 or g.29568.CDS.376 or g.29568.CDS.1286 or g.29568.CDS.2262) or g.29568.CDS.1024

118. 3-hydroxyacyl-[acyl-carrier-protein] dehydratase (n-C8:0), EC 2.3.1.-, 2.3.1.85, 2.3.1.86
   (R)-3-Hydroxyoctanoyl-[acyl-carrier protein] => H2O + trans-Oct-2-enoyl-[acyl-carrier protein]  (cytosol)
   Genes: g.29568.CDS.1718

119. enoyl-[acyl-carrier-protein] reductase (NADH) (n-C8:0), EC 2.3.1.-
   H+ + NADH + trans-Oct-2-enoyl-[acyl-carrier protein] => NAD+ + Octanoyl-ACP (n-C8:0ACP)  (cytosol)
   Genes: g.29568.CDS.657

120. 3-oxoacyl-[acyl-carrier-protein] synthase (n-C10:0), EC 2.3.1.86
   H+ + Malonyl-[acyl-carrier protein] + Octanoyl-ACP (n-C8:0ACP) => 3-Oxodecanoyl-[acyl-carrier protein] + acyl carrier protein + CO2  (cytosol)
   Genes: (g.29568.CDS.2040 or g.29568.CDS.1953 or g.29568.CDS.562) and g.29568.CDS.1545

121. 3-oxoacyl-[acyl-carrier-protein] reductase (n-C10:0), EC 1.1.1.100, 2.3.1.-, 2.3.1.85
   3-Oxodecanoyl-[acyl-carrier protein] + H+ + NADPH <=> (R)-3-Hydroxydecanoyl-[acyl-carrier protein] + NADP+  (cytosol)
   Genes: (g.29568.CDS.376 or g.29568.CDS.982 or g.29568.CDS.1286 or g.29568.CDS.2262) or g.29568.CDS.1024

122. 3-hydroxyacyl-[acyl-carrier-protein] dehydratase (n-C10:0), EC 2.3.1.-, 2.3.1.85, 2.3.1.86
   (R)-3-Hydroxydecanoyl-[acyl-carrier protein] => H2O + trans-Dec-2-enoyl-[acyl-carrier protein]  (cytosol)
   Genes: g.29568.CDS.1718

123. enoyl-[acyl-carrier-protein] reductase (NADH) (n-C10:0), EC 2.3.1.-
   H+ + NADH + trans-Dec-2-enoyl-[acyl-carrier protein] => Decanoyl-ACP (n-C10:0ACP) + NAD+  (cytosol)
   Genes: g.29568.CDS.657

124. 3-oxoacyl-[acyl-carrier-protein] synthase (n-C12:0), EC 2.3.1.86
   Decanoyl-ACP (n-C10:0ACP) + H+ + Malonyl-[acyl-carrier protein] => 3-Oxododecanoyl-[acyl-carrier protein] + acyl carrier protein + CO2  (cytosol)
   Genes: (g.29568.CDS.562 or g.29568.CDS.1953 or g.29568.CDS.2040) and g.29568.CDS.1545

125. 3-oxoacyl-[acyl-carrier-protein] reductase (n-C12:0), EC 1.1.1.100, 2.3.1.-, 2.3.1.85
   3-Oxododecanoyl-[acyl-carrier protein] + H+ + NADPH <=> (R)-3-Hydroxydodecanoyl-[acyl-carrier protein] + NADP+  (cytosol)
   Genes: (g.29568.CDS.1286 or g.29568.CDS.2262 or g.29568.CDS.982 or g.29568.CDS.376) or g.29568.CDS.1024

126. 3-hydroxyacyl-[acyl-carrier-protein] dehydratase (n-C12:0), EC 2.3.1.-, 2.3.1.85, 2.3.1.86
   (R)-3-Hydroxydodecanoyl-[acyl-carrier protein] => H2O + trans-Dodec-2-enoyl-[acyl-carrier protein]  (cytosol)
   Genes: g.29568.CDS.1718

127. enoyl-[acyl-carrier-protein] reductase (NADH) (n-C12:0), EC 2.3.1.-
   H+ + NADH + trans-Dodec-2-enoyl-[acyl-carrier protein] => Dodecanoyl-ACP (n-C12:0ACP) + NAD+  (cytosol)
   Genes: g.29568.CDS.657

128. 3-oxoacyl-[acyl-carrier-protein] synthase (n-C14:0), EC 2.3.1.86
   Dodecanoyl-ACP (n-C12:0ACP) + H+ + Malonyl-[acyl-carrier protein] => 3-Oxotetradecanoyl-[acyl-carrier protein] + acyl carrier protein + CO2  (cytosol)
   Genes: g.29568.CDS.1545 and (g.29568.CDS.562 or g.29568.CDS.2040 or g.29568.CDS.1953)

129. 3-oxoacyl-[acyl-carrier-protein] reductase (n-C14:0), EC 1.1.1.100, 2.3.1.-, 2.3.1.85
   3-Oxotetradecanoyl-[acyl-carrier protein] + H+ + NADPH <=> (R)-3-Hydroxytetradecanoyl-[acyl-carrier protein] + NADP+  (cytosol)
   Genes: (g.29568.CDS.2262 or g.29568.CDS.1286 or g.29568.CDS.982 or g.29568.CDS.376) or g.29568.CDS.1024

130. 3-hydroxyacyl-[acyl-carrier-protein] dehydratase (n-C14:0), EC 2.3.1.-, 2.3.1.85, 2.3.1.86
   (R)-3-Hydroxytetradecanoyl-[acyl-carrier protein] => H2O + trans-Tetradec-2-enoyl-[acyl-carrier protein]  (cytosol)
   Genes: g.29568.CDS.1718

131. enoyl-[acyl-carrier-protein] reductase (NADH) (n-C14:0), EC 2.3.1.-
   H+ + NADH + trans-Tetradec-2-enoyl-[acyl-carrier protein] => Myristoyl-ACP (n-C14:0ACP) + NAD+  (cytosol)
   Genes: g.29568.CDS.657

132. 3-oxoacyl-[acyl-carrier-protein] synthase (n-C16:0), EC 2.3.1.86
   H+ + Malonyl-[acyl-carrier protein] + Myristoyl-ACP (n-C14:0ACP) => 3-Oxohexadecanoyl-[acyl-carrier protein] + acyl carrier protein + CO2  (cytosol)
   Genes: (g.29568.CDS.2040 or g.29568.CDS.1953 or g.29568.CDS.562) and g.29568.CDS.1545

133. 3-oxoacyl-[acyl-carrier-protein] reductase (n-C16:0), EC 1.1.1.100, 2.3.1.-, 2.3.1.85
   3-Oxohexadecanoyl-[acyl-carrier protein] + H+ + NADPH <=> R-3-hydroxypalmitoyl-[acyl-carrier protein] + NADP+  (cytosol)
   Genes: (g.29568.CDS.2262 or g.29568.CDS.1286 or g.29568.CDS.982 or g.29568.CDS.376) or g.29568.CDS.1024

134. 3-hydroxyacyl-[acyl-carrier-protein] dehydratase (n-C16:0), EC 2.3.1.-, 2.3.1.85, 2.3.1.86
   R-3-hydroxypalmitoyl-[acyl-carrier protein] => H2O + trans-Hexadec-2-enoyl-[acyl-carrier protein]  (cytosol)
   Genes: g.29568.CDS.1718

135. enoyl-[acyl-carrier-protein] reductase (NADH) (n-C16:0), EC 1.3.1.9
   H+ + NADH + trans-Hexadec-2-enoyl-[acyl-carrier protein] => NAD+ + Palmitoyl-ACP (n-C16:0ACP)  (cytosol)
   Genes: g.29568.CDS.657

136. 3-oxoacyl-[acyl-carrier-protein] synthase (n-C18:0), EC 2.3.1.41
   H+ + Malonyl-[acyl-carrier protein] + Palmitoyl-ACP (n-C16:0ACP) => 3-Oxooctadecanoyl-[acyl-carrier protein] + acyl carrier protein + CO2  (cytosol)
   Genes: (g.29568.CDS.2040 or g.29568.CDS.1953 or g.29568.CDS.562) and g.29568.CDS.1545

137. 3-oxoacyl-[acyl-carrier-protein] reductase (n-C18:0), EC 1.1.1.100
   3-Oxooctadecanoyl-[acyl-carrier protein] + H+ + NADPH <=> (R)-3-Hydroxyoctadecanoyl-[acyl-carrier protein] + NADP+  (cytosol)
   Genes: g.29568.CDS.376 or g.29568.CDS.982 or g.29568.CDS.1286 or g.29568.CDS.2262

138. 3-hydroxyacyl-[acyl-carrier-protein] dehydratase (n-C18:0), EC 2.3.1.-, 4.2.1.-, 4.2.1.61
   (R)-3-Hydroxyoctadecanoyl-[acyl-carrier protein] => H2O + trans-octadec-2-enoyl-[acyl-carrier protein]  (cytosol)
   Genes: g.29568.CDS.1718

139. enoyl-[acyl-carrier-protein] reductase (NADH) (n-C18:0), EC 1.3.1.9
   H+ + NADH + trans-octadec-2-enoyl-[acyl-carrier protein] => NAD+ + Octadecanoyl-ACP (n-C18:0ACP)  (cytosol)
   Genes: g.29568.CDS.657

140. 3-hydroxy-palmetoyl-ACP synthesis
   2 H+ + Malonyl-[acyl-carrier protein] + Myristoyl-ACP (n-C14:0ACP) + NADPH => R-3-hydroxypalmitoyl-[acyl-carrier protein] + acyl carrier protein + CO2 + NADP+  (cytosol)

141. 3-hydroxy-myristoyl-ACP synthesis
   Dodecanoyl-ACP (n-C12:0ACP) + 2 H+ + Malonyl-[acyl-carrier protein] + NADPH => (R)-3-Hydroxytetradecanoyl-[acyl-carrier protein] + acyl carrier protein + CO2 + NADP+  (cytosol)

142. Fatty Acid Synthase Polyunsaturated Fatty Acid Biosynthesis
   3-Oxostearoyl-ACP + H+ + NADPH => 3-Hydroxystearoyl-ACP + NADP+  (cytosol)
   Genes: g.29568.CDS.1024

Subsystem: Fatty acid synthesis